A KEGG organism pathway
Organism: Lactiplantibacillus plantarum JDM1 (Prokaryotes > Bacteria > Bacilli > Lactiplantibacillus)
Derived from the reference map by orthology, which does not show that the pathway is active here.

## Reaction sequence 1
(1) GTP => 2,5-Diamino-6-(5-phospho-D-ribosylamino)pyrimidin-4(3H)-one. GTP + 4 H2O <=> Formate + 2,5-Diamino-6-(5-phospho-D-ribosylamino)pyrimidin-4(3H)-one + 2 Orthophosphate (R00425, EC 3.5.4.25). Catalysed by 3,4-dihydroxy 2-butanone 4-phosphate synthase / GTP cyclohydrolase II: ribA (JDM1_1200).
(2) 2,5-Diamino-6-(5-phospho-D-ribosylamino)pyrimidin-4(3H)-one => 5-Amino-6-(5'-phosphoribosylamino)uracil. 2,5-Diamino-6-(5-phospho-D-ribosylamino)pyrimidin-4(3H)-one + H2O <=> 5-Amino-6-(5'-phosphoribosylamino)uracil + Ammonia (R03459, EC 3.5.4.26). Catalysed by diaminohydroxyphosphoribosylaminopyrimidine deaminase / 5-amino-6-(5-phosphoribosylamino)uracil reductase: JDM1_1198.
(3) 5-Amino-6-(5'-phosphoribosylamino)uracil => 5-Amino-6-(5'-phospho-D-ribitylamino)uracil. 5-Amino-6-(5'-phospho-D-ribitylamino)uracil + NADP+ <=> 5-Amino-6-(5'-phosphoribosylamino)uracil + NADPH + H+ (R03458, EC 1.1.1.193). Catalysed by diaminohydroxyphosphoribosylaminopyrimidine deaminase / 5-amino-6-(5-phosphoribosylamino)uracil reductase: JDM1_1198.
(4) 5-Amino-6-(5'-phospho-D-ribitylamino)uracil => 5-Amino-6-(1-D-ribitylamino)uracil. 5-Amino-6-(5'-phospho-D-ribitylamino)uracil + H2O <=> 5-Amino-6-(1-D-ribitylamino)uracil + Orthophosphate (R07280, EC 3.1.3.104). Catalysed by 5-amino-6-(5-phospho-D-ribitylamino)uracil phosphatase: JDM1_1449.
(5) New starting compound: D-Ribulose 5-phosphate => L-3,4-Dihydroxybutan-2-one 4-phosphate. D-Ribulose 5-phosphate <=> L-3,4-Dihydroxybutan-2-one 4-phosphate + Formate (R07281, EC 4.1.99.12). Catalysed by 3,4-dihydroxy 2-butanone 4-phosphate synthase / GTP cyclohydrolase II: ribA.
(6) 5-Amino-6-(1-D-ribitylamino)uracil + L-3,4-Dihydroxybutan-2-one 4-phosphate => 6,7-Dimethyl-8-(D-ribityl)lumazine. 5-Amino-6-(1-D-ribitylamino)uracil + L-3,4-Dihydroxybutan-2-one 4-phosphate <=> 6,7-Dimethyl-8-(D-ribityl)lumazine + 2 H2O + Orthophosphate (R04457, EC 2.5.1.78). Catalysed by 6,7-dimethyl-8-ribityllumazine synthase: ribH (JDM1_1201).
(7) 6,7-Dimethyl-8-(D-ribityl)lumazine => Riboflavin. 2 6,7-Dimethyl-8-(D-ribityl)lumazine <=> Riboflavin + 5-Amino-6-(1-D-ribitylamino)uracil (R00066, EC 2.5.1.9). Catalysed by riboflavin synthase: JDM1_1199.
(8) Riboflavin => FMN. ATP + Riboflavin <=> ADP + FMN (R00549, EC 2.7.1.26). Catalysed by riboflavin kinase / FMN adenylyltransferase: ribC1 (JDM1_0708), ribC2 (JDM1_1695).
(9) FMN => FAD. ATP + FMN <=> Diphosphate + FAD (R00161, EC 2.7.7.2). Catalysed by riboflavin kinase / FMN adenylyltransferase: ribC1, ribC2.

## Reaction sequence 2
(1) UMP <=> UDP. ATP + UMP <=> ADP + UDP (R00158, EC 2.7.4.22). Catalysed by uridylate kinase: pyrH (JDM1_1715).
(2) UDP <=> UTP. ATP + UDP <=> ADP + UTP (R00156, EC 2.7.4.6). Catalysed by nucleoside-diphosphate kinase: ndk (JDM1_0223).
(3) UTP => CTP. ATP + UTP + Ammonia <=> ADP + Orthophosphate + CTP (R00571, EC 6.3.4.2). Catalysed by CTP synthase: pyrG (JDM1_0405). Alternatively: ATP + UTP + L-Glutamine + H2O <=> ADP + Orthophosphate + CTP + L-Glutamate (R00573, EC 6.3.4.2). Catalysed by CTP synthase: pyrG.
(4) CTP <=> CDP. ATP + CDP <=> ADP + CTP (R00570, EC 2.7.4.6). Catalysed by nucleoside-diphosphate kinase: ndk.

## Reaction sequence 3
(1) Pantothenate => D-4'-Phosphopantothenate. ATP + Pantothenate <=> ADP + D-4'-Phosphopantothenate (R03018, EC 2.7.1.33). Catalysed by type I pantothenate kinase: coaA (JDM1_0760).
(2) D-4'-Phosphopantothenate => (R)-4'-Phosphopantothenoyl-L-cysteine. CTP + D-4'-Phosphopantothenate + L-Cysteine <=> CMP + Diphosphate + (R)-4'-Phosphopantothenoyl-L-cysteine (R04231, EC 6.3.2.5). Catalysed by phosphopantothenoylcysteine decarboxylase / phosphopantothenate---cysteine ligase: dfp (JDM1_1354).
(3) (R)-4'-Phosphopantothenoyl-L-cysteine => Pantetheine 4'-phosphate. (R)-4'-Phosphopantothenoyl-L-cysteine <=> Pantetheine 4'-phosphate + CO2 (R03269, EC 4.1.1.36). Catalysed by phosphopantothenoylcysteine decarboxylase / phosphopantothenate---cysteine ligase: dfp.
(4) Pantetheine 4'-phosphate => Dephospho-CoA. ATP + Pantetheine 4'-phosphate <=> Diphosphate + Dephospho-CoA (R03035, EC 2.7.7.3). Catalysed by pantetheine-phosphate adenylyltransferase: kdtB (JDM1_1789).
(5) Dephospho-CoA => CoA. ATP + Dephospho-CoA <=> ADP + CoA (R00130, EC 2.7.1.24). Catalysed by dephospho-CoA kinase: coaE (JDM1_1264).

## Reaction sequence 4
(1) GTP => (8S)-3',8-Cyclo-7,8-dihydroguanosine 5'-triphosphate. GTP + S-Adenosyl-L-methionine + Reduced acceptor <=> (8S)-3',8-Cyclo-7,8-dihydroguanosine 5'-triphosphate + 5'-Deoxyadenosine + L-Methionine + Acceptor (R09394, EC 4.1.99.22). Catalysed by GTP 3',8-cyclase: moaA (JDM1_1236).
(2) (8S)-3',8-Cyclo-7,8-dihydroguanosine 5'-triphosphate => Precursor Z. (8S)-3',8-Cyclo-7,8-dihydroguanosine 5'-triphosphate + H2O <=> Precursor Z + Diphosphate (R11372, EC 4.6.1.17). Catalysed by cyclic pyranopterin monophosphate synthase: moaC (JDM1_1248).
(3) Precursor Z => Molybdopterin. Precursor Z + 2 Thiocarboxy-[sulfur-carrier protein] <=> Molybdopterin + 2 Sulfur-carrier protein (R09395, EC 2.8.1.12). Catalysed by molybdopterin synthase catalytic subunit: moaE (JDM1_1234).
(4) Molybdopterin => Adenylated molybdopterin. ATP + Molybdopterin <=> Diphosphate + Adenylated molybdopterin (R09726, EC 2.7.7.75). Catalysed by molybdopterin adenylyltransferase: moaB (JDM1_1251).
(5) Adenylated molybdopterin => Molybdoenzyme molybdenum cofactor. Adenylated molybdopterin + Molybdate <=> Molybdoenzyme molybdenum cofactor + AMP + H2O (R09735, EC 2.10.1.1). Catalysed by molybdopterin molybdotransferase: moeA (JDM1_1250).

## Reaction sequence 5
(1) IMP => N6-(1,2-Dicarboxyethyl)-AMP. GTP + IMP + L-Aspartate <=> GDP + Orthophosphate + N6-(1,2-Dicarboxyethyl)-AMP (R01135, EC 6.3.4.4). Catalysed by adenylosuccinate synthase: purA (JDM1_2624).
(2) N6-(1,2-Dicarboxyethyl)-AMP => AMP. N6-(1,2-Dicarboxyethyl)-AMP <=> Fumarate + AMP (R01083, EC 4.3.2.2). Catalysed by adenylosuccinate lyase: purB (JDM1_2623).
(3) AMP => ADP. ATP + AMP <=> 2 ADP (R00127, EC 2.7.4.3). Catalysed by adenylate kinase: adk (JDM1_0871).
(4) ADP => ATP. ATP + NDP <=> ADP + Nucleoside triphosphate (R00331, EC 2.7.4.6). Catalysed by nucleoside-diphosphate kinase: ndk.

## Reaction sequence 6
(1) Tetrahydrofolate => 5,10-Methylenetetrahydrofolate. 5,10-Methylenetetrahydrofolate + Glycine + H2O <=> Tetrahydrofolate + L-Serine (R00945, EC 2.1.2.1). Catalysed by glycine hydroxymethyltransferase: glyA (JDM1_1985).
(2) 5,10-Methylenetetrahydrofolate <=> 5,10-Methenyltetrahydrofolate. 5,10-Methylenetetrahydrofolate + NADP+ <=> 5,10-Methenyltetrahydrofolate + NADPH (R01220, EC 1.5.1.5). Catalysed by methylenetetrahydrofolate dehydrogenase (NADP+) / methenyltetrahydrofolate cyclohydrolase: folD (JDM1_1340).
(3) 5,10-Methenyltetrahydrofolate <=> 10-Formyltetrahydrofolate. 5,10-Methenyltetrahydrofolate + H2O <=> 10-Formyltetrahydrofolate + H+ (R01655, EC 3.5.4.9). Catalysed by methylenetetrahydrofolate dehydrogenase (NADP+) / methenyltetrahydrofolate cyclohydrolase: folD.
(4) 10-Formyltetrahydrofolate => Tetrahydrofolate. Tetrahydrofolate + Formate + ATP <=> ADP + Orthophosphate + 10-Formyltetrahydrofolate (R00943, EC 6.3.4.3). Catalysed by formate--tetrahydrofolate ligase: fhs (JDM1_1495).

## Reaction sequence 7 (genes listed for only part of it)
(1) Malonyl-[acyl-carrier protein] => Malonyl-[acp] methyl ester. Reaction R09543. No gene is listed for this step.
(2) Malonyl-[acp] methyl ester => 3-Ketoglutaryl-[acp] methyl ester. Malonyl-[acp] methyl ester + Malonyl-[acyl-carrier protein] <=> 3-Ketoglutaryl-[acp] methyl ester + CO2 + Acyl-carrier protein (R10115, EC 2.3.1.179). Catalysed by 3-oxoacyl-[acyl-carrier-protein] synthase II: fabF (JDM1_1408).
(3) 3-Ketoglutaryl-[acp] methyl ester => 3-Hydroxyglutaryl-[acp] methyl ester. 3-Ketoglutaryl-[acp] methyl ester + NADPH + H+ <=> 3-Hydroxyglutaryl-[acp] methyl ester + NADP+ (R10116, EC 1.1.1.100). Catalysed by 3-oxoacyl-[acyl-carrier protein] reductase: fabG1 (JDM1_1407), fabG (JDM1_2218).
(4) 3-Hydroxyglutaryl-[acp] methyl ester => Enoylglutaryl-[acp] methyl ester. 3-Hydroxyglutaryl-[acp] methyl ester <=> Enoylglutaryl-[acp] methyl ester + H2O (R10117, EC 4.2.1.59). Catalysed by 3-hydroxyacyl-[acyl-carrier-protein] dehydratase: fabZ1 (JDM1_1403), fabZ2 (JDM1_1410).
(5) Enoylglutaryl-[acp] methyl ester => Glutaryl-[acp] methyl ester. Enoylglutaryl-[acp] methyl ester + NADPH + H+ <=> Glutaryl-[acp] methyl ester + NADP+ (R10118, EC 1.3.1.10). Catalysed by enoyl-[acyl-carrier protein] reductase I: fabI (JDM1_1414).
(6) Glutaryl-[acp] methyl ester => 3-Ketopimeloyl-[acp] methyl ester. Glutaryl-[acp] methyl ester + Malonyl-[acyl-carrier protein] <=> 3-Ketopimeloyl-[acp] methyl ester + CO2 + Acyl-carrier protein (R10119, EC 2.3.1.179). Catalysed by 3-oxoacyl-[acyl-carrier-protein] synthase II: fabF.
(7) 3-Ketopimeloyl-[acp] methyl ester => 3-Hydroxypimeloyl-[acp] methyl ester. 3-Ketopimeloyl-[acp] methyl ester + NADPH + H+ <=> 3-Hydroxypimeloyl-[acp] methyl ester + NADP+ (R10120, EC 1.1.1.100). Catalysed by 3-oxoacyl-[acyl-carrier protein] reductase: fabG1, fabG.
(8) 3-Hydroxypimeloyl-[acp] methyl ester => Enoylpimeloyl-[acp] methyl ester. 3-Hydroxypimeloyl-[acp] methyl ester <=> Enoylpimeloyl-[acp] methyl ester + H2O (R10121, EC 4.2.1.59). Catalysed by 3-hydroxyacyl-[acyl-carrier-protein] dehydratase: fabZ1, fabZ2.
(9) Enoylpimeloyl-[acp] methyl ester => Pimeloyl-[acyl-carrier protein] methyl ester. Enoylpimeloyl-[acp] methyl ester + NADPH + H+ <=> Pimeloyl-[acyl-carrier protein] methyl ester + NADP+ (R10122, EC 1.3.1.10). Catalysed by enoyl-[acyl-carrier protein] reductase I: fabI.
(10) Pimeloyl-[acyl-carrier protein] methyl ester => Pimeloyl-[acyl-carrier protein]. Reaction R09725. No gene is listed for this step.

## Reaction sequence 8 (genes listed for only part of it)
(1) GTP => 2,5-Diamino-6-(5-phospho-D-ribosylamino)pyrimidin-4(3H)-one. Reaction R00425 (ribA), as in step 1 of reaction sequence 1.
(2) 2,5-Diamino-6-(5-phospho-D-ribosylamino)pyrimidin-4(3H)-one => Dihydroneopterin phosphate. Reaction R11072. No gene is listed for this step.
(3) Dihydroneopterin phosphate => 7,8-Dihydroneopterin. Reaction R04621. No gene is listed for this step.
(4) 7,8-Dihydroneopterin => 6-(Hydroxymethyl)-7,8-dihydropterin. 7,8-Dihydroneopterin <=> Glycolaldehyde + 6-(Hydroxymethyl)-7,8-dihydropterin (R03504, EC 4.1.2.25). Catalysed by 7,8-dihydroneopterin aldolase/epimerase/oxygenase: folB (JDM1_2651).
(5) 6-(Hydroxymethyl)-7,8-dihydropterin => 6-Hydroxymethyl-7,8-dihydropterin diphosphate. ATP + 6-(Hydroxymethyl)-7,8-dihydropterin <=> AMP + 6-Hydroxymethyl-7,8-dihydropterin diphosphate (R03503, EC 2.7.6.3). Catalysed by 2-amino-4-hydroxy-6-hydroxymethyldihydropteridine diphosphokinase: folK (JDM1_2650).
(6) From the product of step 4: 6-(Hydroxymethyl)-7,8-dihydropterin => Dihydropteroate. 6-(Hydroxymethyl)-7,8-dihydropterin + 4-Aminobenzoate <=> Dihydropteroate + H2O (R03066, EC 2.5.1.15). Catalysed by dihydropteroate synthase: JDM1_2646.
(7) From the product of step 5: 6-Hydroxymethyl-7,8-dihydropterin diphosphate => Dihydropteroate. 6-Hydroxymethyl-7,8-dihydropterin diphosphate + 4-Aminobenzoate <=> Diphosphate + Dihydropteroate (R03067, EC 2.5.1.15). Catalysed by dihydropteroate synthase: JDM1_2646.
(8) Dihydropteroate => Dihydrofolate. ATP + Dihydropteroate + L-Glutamate <=> ADP + Orthophosphate + Dihydrofolate (R02237, EC 6.3.2.12, 6.3.2.17). Catalysed by dihydrofolate synthase / folylpolyglutamate synthase: folC1 (JDM1_1941), folC2 (JDM1_2648).
(9) Dihydrofolate <=> Tetrahydrofolate. Tetrahydrofolate + NAD+ <=> Dihydrofolate + NADH + H+ (R00936, EC 1.5.1.3). Catalysed by dihydrofolate reductase: dfrA (JDM1_1571). Alternatively: Tetrahydrofolate + NADP+ <=> Dihydrofolate + NADPH + H+ (R00939, EC 1.5.1.3). Catalysed by dihydrofolate reductase: dfrA.

## Reaction sequence 9
(1) L-Glutamine => Carbamoyl phosphate. 2 ATP + L-Glutamine + HCO3- + H2O <=> 2 ADP + Orthophosphate + L-Glutamate + Carbamoyl phosphate (R00575, EC 6.3.5.5). Catalysed by carbamoyl-phosphate synthase large subunit: carB (JDM1_0426), JDM1_1500, carB (JDM1_2165); carbamoyl-phosphate synthase small subunit: carA (JDM1_0427), pyrAA2 (JDM1_1499), pyrAA (JDM1_2166).
(2) Carbamoyl phosphate => N-Carbamoyl-L-aspartate. Carbamoyl phosphate + L-Aspartate <=> Orthophosphate + N-Carbamoyl-L-aspartate (R01397, EC 2.1.3.2). Catalysed by aspartate carbamoyltransferase catalytic subunit: pyrB (JDM1_2168).
(3) N-Carbamoyl-L-aspartate => (S)-Dihydroorotate. (S)-Dihydroorotate + H2O <=> N-Carbamoyl-L-aspartate (R01993, EC 3.5.2.3). Catalysed by dihydroorotase: pyrC (JDM1_2167).
(4) (S)-Dihydroorotate => Orotate. (S)-Dihydroorotate + NAD+ <=> Orotate + H+ + NADH (R01869, EC 1.3.1.14). Catalysed by dihydroorotate dehydrogenase (NAD+) catalytic subunit: pyrD (JDM1_2164).
(5) Orotate + 5-Phospho-alpha-D-ribose 1-diphosphate => Orotidine 5'-phosphate. Orotidine 5'-phosphate + Diphosphate <=> Orotate + 5-Phospho-alpha-D-ribose 1-diphosphate (R01870, EC 2.4.2.10). Catalysed by orotate phosphoribosyltransferase: pyrE (JDM1_2162).
(6) Orotidine 5'-phosphate => UMP. Orotidine 5'-phosphate <=> UMP + CO2 (R00965, EC 4.1.1.23). Catalysed by orotidine-5'-phosphate decarboxylase: pyrF (JDM1_2163).

## Further reactions
- L-Glutamate => L-Glutamyl-tRNA(Glu). tRNA(Glu) + L-Glutamate + ATP <=> L-Glutamyl-tRNA(Glu) + Diphosphate + AMP (R05578, EC 6.1.1.24). Catalysed by nondiscriminating glutamyl-tRNA synthetase: gltX (JDM1_0546).
- Protoporphyrin => Heme. Protoporphyrin + Fe2+ <=> Heme + 2 H+ (R00310, EC 4.98.1.1). Catalysed by protoporphyrin/coproporphyrin ferrochelatase: hemH (JDM1_1096).
- Adenylyl-[sulfur-carrier protein] => Thiocarboxy-[sulfur-carrier protein]. [Enzyme]-S-sulfanylcysteine + Adenylyl-[sulfur-carrier protein] + Reduced acceptor <=> AMP + Thiocarboxy-[sulfur-carrier protein] + [Enzyme]-cysteine + Acceptor (R07461, EC 2.8.1.4). Catalysed by tRNA uracil 4-sulfurtransferase: thiI (JDM1_1945).
- 4-Amino-2-methyl-5-(phosphooxymethyl)pyrimidine => 4-Amino-5-hydroxymethyl-2-methylpyrimidine diphosphate. ATP + 4-Amino-2-methyl-5-(phosphooxymethyl)pyrimidine <=> ADP + 4-Amino-5-hydroxymethyl-2-methylpyrimidine diphosphate (R04509, EC 2.7.4.7). Catalysed by hydroxymethylpyrimidine/phosphomethylpyrimidine kinase: thiD (JDM1_0114).
- 4-Amino-5-hydroxymethyl-2-methylpyrimidine diphosphate + 2-(2-Carboxy-4-methylthiazol-5-yl)ethyl phosphate => Thiamin monophosphate. 4-Amino-5-hydroxymethyl-2-methylpyrimidine diphosphate + 2-(2-Carboxy-4-methylthiazol-5-yl)ethyl phosphate <=> Thiamin monophosphate + Diphosphate + CO2 (R10712, EC 2.5.1.3). Catalysed by thiamine-phosphate pyrophosphorylase: thiE (JDM1_0115).
- 1,4-Dihydroxy-2-naphthoate + all-trans-Polyprenyl diphosphate => Demethylmenaquinol. all-trans-Polyprenyl diphosphate + 1,4-Dihydroxy-2-naphthoate <=> Demethylmenaquinol + Diphosphate + CO2 (R10757, EC 2.5.1.74). Catalysed by 1,4-dihydroxy-2-naphthoate polyprenyltransferase: JDM1_0933, JDM1_1443.
- Demethylmenaquinol => Menaquinol. Demethylmenaquinol + S-Adenosyl-L-methionine <=> Menaquinol + S-Adenosyl-L-homocysteine (R09736, EC 2.1.1.163). Catalysed by demethylmenaquinone methyltransferase / 2-methoxy-6-polyprenyl-1,4-benzoquinol methylase: ubiE (JDM1_2734).
- 2-Methoxy-6-all-trans-polyprenyl-1,4-benzoquinol => 5-Methoxy-2-methyl-3-(all-trans-polyprenyl)benzene-1,4-diol. S-Adenosyl-L-methionine + 2-Methoxy-6-all-trans-polyprenyl-1,4-benzoquinol <=> S-Adenosyl-L-homocysteine + 5-Methoxy-2-methyl-3-(all-trans-polyprenyl)benzene-1,4-diol (R09737, EC 2.1.1.201). Catalysed by demethylmenaquinone methyltransferase / 2-methoxy-6-polyprenyl-1,4-benzoquinol methylase: ubiE.
- Coproporphyrin III => Fe-coproporphyrin III. Fe-coproporphyrin III + 2 H+ <=> Coproporphyrin III + Fe2+ (R11329, EC 4.99.1.9). Catalysed by protoporphyrin/coproporphyrin ferrochelatase: hemH.
- Nicotinate D-ribonucleotide => Deamino-NAD+. ATP + Nicotinate D-ribonucleotide <=> Diphosphate + Deamino-NAD+ (R03005, EC 2.7.7.18). Catalysed by nicotinate-nucleotide adenylyltransferase: nadD (JDM1_1283).
- Deamino-NAD+ => NAD+. ATP + Deamino-NAD+ + Ammonia <=> AMP + Diphosphate + NAD+ (R00189, EC 6.3.1.5). Catalysed by NAD+ synthase: nadE (JDM1_0463).
- D-Fructose 6-phosphate => D-Mannose 6-phosphate. D-Mannose 6-phosphate <=> D-Fructose 6-phosphate (R00772, EC 5.3.1.8). Catalysed by mannose-6-phosphate isomerase: pmi (JDM1_1992).
- D-Glucose 1-phosphate => UDP-glucose. UTP + D-Glucose 1-phosphate <=> Diphosphate + UDP-glucose (R00289, EC 2.7.7.9). Catalysed by UTP--glucose-1-phosphate uridylyltransferase: galU (JDM1_0626).
- 2-Oxo-3-hydroxy-4-phosphobutanoate <=> O-Phospho-4-hydroxy-L-threonine. O-Phospho-4-hydroxy-L-threonine + 2-Oxoglutarate <=> 2-Oxo-3-hydroxy-4-phosphobutanoate + L-Glutamate (R05085, EC 2.6.1.52). Catalysed by phosphoserine aminotransferase: serC (JDM1_0189).
- 2-Dehydropantoate => (R)-Pantoate. (R)-Pantoate + NADP+ <=> 2-Dehydropantoate + NADPH + H+ (R02472, EC 1.1.1.169). Catalysed by 2-dehydropantoate 2-reductase: panE2 (JDM1_0305), panE1 (JDM1_2039), panE2 (JDM1_2238).
- Thiamine => Thiamin diphosphate. ATP + Thiamine <=> AMP + Thiamin diphosphate (R00619, EC 2.7.6.2). Catalysed by thiamine pyrophosphokinase: JDM1_1363.
- L-Valine <=> 3-Methyl-2-oxobutanoic acid. L-Valine + 2-Oxoglutarate <=> 3-Methyl-2-oxobutanoic acid + L-Glutamate (R01214, EC 2.6.1.42). Catalysed by branched-chain amino acid aminotransferase: bcaT (JDM1_1995).
- Dihydrolipoylprotein => Enzyme N6-(dihydrolipoyl)lysine. Dihydrolipoylprotein + Lipoyl-carrier protein E2 <=> Glycine cleavage system H + Enzyme N6-(dihydrolipoyl)lysine (R12432, EC 2.3.1.204). Catalysed by lipoyl-[GcvH]:protein N-lipoyltransferase: JDM1_0402.
- L-Glutamate => gamma-L-Glutamyl-L-cysteine. ATP + L-Glutamate + L-Cysteine <=> ADP + Orthophosphate + gamma-L-Glutamyl-L-cysteine (R00894, EC 6.3.2.2). Catalysed by glutamate---cysteine ligase: gshA (JDM1_1944).
- Phylloquinone => Phylloquinol. Phylloquinone + NADH + H+ <=> Phylloquinol + NAD+ (R03816, EC 1.6.5.2). Catalysed by NAD(P)H dehydrogenase (quinone): JDM1_2590.
- GTP => 7,8-Dihydroneopterin 3'-triphosphate. GTP + H2O <=> 7,8-Dihydroneopterin 3'-triphosphate + Formate (R00424, EC 3.5.4.16). Catalysed by GTP cyclohydrolase IA: folE (JDM1_2649).
- 7,8-Dihydroneopterin 3'-triphosphate => 6-Pyruvoyltetrahydropterin. 7,8-Dihydroneopterin 3'-triphosphate <=> 6-Pyruvoyltetrahydropterin + Triphosphate (R04286, EC 4.2.3.12). Catalysed by 6-pyruvoyltetrahydropterin/6-carboxytetrahydropterin synthase: JDM1_0062.
- 4-Methyl-5-(2-phosphooxyethyl)thiazole + 4-Amino-5-hydroxymethyl-2-methylpyrimidine diphosphate => Thiamin monophosphate. 4-Amino-5-hydroxymethyl-2-methylpyrimidine diphosphate + 4-Methyl-5-(2-phosphooxyethyl)thiazole <=> Diphosphate + Thiamin monophosphate (R03223, EC 2.5.1.3). Catalysed by thiamine-phosphate pyrophosphorylase: thiE.
- Menaquinone => Menaquinol. Menaquinone + H+ + NADH <=> Menaquinol + NAD+ (R02964, EC 1.6.5.2). Catalysed by NAD(P)H dehydrogenase (quinone): JDM1_2590.
- NAD+ => NADP+. ATP + NAD+ <=> ADP + NADP+ (R00104, EC 2.7.1.23). Catalysed by NAD+ kinase: ppnK (JDM1_1859).
- Dihydrofolate <=> Folate. Dihydrofolate + NAD+ <=> Folate + NADH + H+ (R02235, EC 1.5.1.3). Catalysed by dihydrofolate reductase: dfrA.
- Folate => Tetrahydrofolate. Tetrahydrofolate + 2 NAD+ <=> Folate + 2 NADH + 2 H+ (R00937, EC 1.5.1.3). Catalysed by dihydrofolate reductase: dfrA.
- Tetrahydrofolate <=> THF-L-glutamate. ATP + Tetrahydrofolate + L-Glutamate <=> ADP + Orthophosphate + THF-L-glutamate (R00942, EC 6.3.2.17). Catalysed by dihydrofolate synthase / folylpolyglutamate synthase: folC1, folC2.
- Folate => Tetrahydrofolate. Tetrahydrofolate + 2 NADP+ <=> Folate + 2 NADPH + 2 H+ (R00940, EC 1.5.1.3). Catalysed by dihydrofolate reductase: dfrA.
- Dihydrofolate <=> Folate. Dihydrofolate + NADP+ <=> Folate + NADPH + H+ (R02236, EC 1.5.1.3). Catalysed by dihydrofolate reductase: dfrA.
- 4-Amino-5-hydroxymethyl-2-methylpyrimidine => 4-Amino-2-methyl-5-(phosphooxymethyl)pyrimidine. ATP + 4-Amino-5-hydroxymethyl-2-methylpyrimidine <=> ADP + 4-Amino-2-methyl-5-(phosphooxymethyl)pyrimidine (R03471, EC 2.7.1.49). Catalysed by hydroxymethylpyrimidine/phosphomethylpyrimidine kinase: thiD.
- 5-(2-Hydroxyethyl)-4-methylthiazole => 4-Methyl-5-(2-phosphooxyethyl)thiazole. ATP + 5-(2-Hydroxyethyl)-4-methylthiazole <=> ADP + 4-Methyl-5-(2-phosphooxyethyl)thiazole (R04448, EC 2.7.1.50). Catalysed by hydroxyethylthiazole kinase: thiM (JDM1_0113).
- Enzyme N6-(dihydrolipoyl)lysine <=> Enzyme N6-(lipoyl)lysine. Enzyme N6-(dihydrolipoyl)lysine + NAD+ <=> Enzyme N6-(lipoyl)lysine + NADH + H+ (R07618, EC 1.8.1.4). Catalysed by dihydrolipoyl dehydrogenase: pdhD (JDM1_1802).
- Pyridoxal <=> Pyridoxal phosphate. ATP + Pyridoxal <=> ADP + Pyridoxal phosphate (R00174, EC 2.7.1.35). Catalysed by pyridoxine kinase: pdx (JDM1_0719).
- L-Methionine => S-Adenosyl-L-methionine. Orthophosphate + Diphosphate + S-Adenosyl-L-methionine <=> ATP + L-Methionine + H2O (R00177, EC 2.5.1.6). Catalysed by S-adenosylmethionine synthetase: JDM1_1101.
- Nicotinate => Nicotinate D-ribonucleotide. Nicotinate D-ribonucleotide + Diphosphate + ADP + Orthophosphate <=> Nicotinate + 5-Phospho-alpha-D-ribose 1-diphosphate + ATP + H2O + H+ (R01724, EC 6.3.4.21). Catalysed by nicotinate phosphoribosyltransferase: nadC1 (JDM1_0462), natC2 (JDM1_2224).
- Pyridoxine <=> Pyridoxine phosphate. ATP + Pyridoxine <=> ADP + Pyridoxine phosphate (R01909, EC 2.7.1.35). Catalysed by pyridoxine kinase: pdx.
- L-Cysteine => [Enzyme]-S-sulfanylcysteine. [Enzyme]-cysteine + L-Cysteine <=> [Enzyme]-S-sulfanylcysteine + L-Alanine (R07460, EC 2.8.1.7). Catalysed by cysteine desulfurase: csd2 (JDM1_1825), csd3 (JDM1_1946).
- Octanoic acid => [Lipoyl-carrier protein E2]-N6-octanoyl-L-lysine. ATP + Octanoic acid + Lipoyl-carrier protein E2 <=> [Lipoyl-carrier protein E2]-N6-octanoyl-L-lysine + AMP + Diphosphate (R12429, EC 6.3.1.20). Catalysed by lipoate---protein ligase: lplA1 (JDM1_2119), lplA2 (JDM1_2191).
- 7,8-Dihydrobiopterin => Tetrahydrobiopterin. Tetrahydrobiopterin + NADP+ <=> 7,8-Dihydrobiopterin + NADPH + H+ (R11765, EC 1.5.1.3). Catalysed by dihydrofolate reductase: dfrA.
- THF-polyglutamate <=> THF-polyglutamate. ATP + THF-polyglutamate(n) + L-Glutamate <=> ADP + Orthophosphate + THF-polyglutamate(n+1) (R04241, EC 6.3.2.17). Catalysed by dihydrofolate synthase / folylpolyglutamate synthase: folC1, folC2.

This pathway is Biosynthesis of cofactors - Lactiplantibacillus plantarum JDM1.
KEGG pathway lpj01240
Class: Pathway map

## Modules complete in this genome
- Riboflavin biosynthesis, plants and bacteria, GTP => riboflavin/FMN/FAD (M00125)
- Adenine ribonucleotide biosynthesis, IMP => ADP,ATP (M00049)
- Pyrimidine ribonucleotide biosynthesis, UMP => UDP/UTP,CDP/CTP (M00052)
- C1-unit interconversion, prokaryotes (M00140)
- Coenzyme A biosynthesis, pantothenate => CoA (M00120)
- Molybdenum cofactor biosynthesis, GTP => molybdenum cofactor (M00880)
